Transport in Treponema sp. UBA3862
Subsystem of 1947718.0 (lanl/friendlyNets), a genome-scale metabolic model of Treponema sp. UBA3862. It holds 109 reactions and 54 genes.
The model file names no subsystems; reactions are grouped by the subsystem or pathway that their identifiers have in BiGG, VMH, KEGG or MetaCyc, so a group may be only a fragment of its pathway.

1. Transport of dicarboxylates, extracellular (rxn05561_c0), EC 2.A.56.-.-
   H+ [extracellular space] + Fumarate [extracellular space] <=> Fumarate [cytosol] + H+ [cytosol]
   Genes: MCR5172975.1

2. Transport of succinate, extracellular (rxn05654_c0), EC 2.A.56.-.-
   Succinate [extracellular space] + H+ [extracellular space] <=> Succinate [cytosol] + H+ [cytosol]
   Genes: MCR5172975.1

3. L-methionine R-oxide transport via ABC system (rxn05614_c0)
   L-methionine R-oxide [extracellular space] + H2O [cytosol] + ATP [cytosol] => L-methionine R-oxide [cytosol] + ADP [cytosol] + Phosphate [cytosol] + H+ [cytosol]
   Genes: MCR5172058.1 and MCR5171428.1

4. Lead (Pb+2) ABC transporter (rxn10344_c0)
   Pb [cytosol] + H2O [cytosol] + ATP [cytosol] => Pb [extracellular space] + ADP [cytosol] + Phosphate [cytosol] + H+ [cytosol]
   Genes: MCR5171802.1 or MCR5171455.1

5. oligopeptide-transporting ATPase (rxn05542_c0), EC 3.6.3.23, 3.A.1.5.-
   L-alanylglycine [extracellular space] + H2O [cytosol] + ATP [cytosol] => L-alanylglycine [cytosol] + ADP [cytosol] + Phosphate [cytosol] + H+ [cytosol]
   Genes: MCR5172873.1 or MCR5172766.1

6. Dipeptide transport via ABC system (ala-thr) (rxn05545_c0), EC 3.A.1.5.-
   ala-L-Thr-L [extracellular space] + H2O [cytosol] + ATP [cytosol] => ala-L-Thr-L [cytosol] + ADP [cytosol] + Phosphate [cytosol] + H+ [cytosol]
   Genes: MCR5172873.1 or MCR5172766.1

7. Dipeptide transport via ABC system (ala-glu) (rxn05541_c0), EC 3.A.1.5.-
   ala-L-glu-L [extracellular space] + H2O [cytosol] + ATP [cytosol] => ala-L-glu-L [cytosol] + ADP [cytosol] + Phosphate [cytosol] + H+ [cytosol]
   Genes: MCR5172873.1 or MCR5172766.1

8. salicin transport via PEP:Pyr PTS (rxn05647_c0)
   Phosphoenolpyruvate [cytosol] + Salicin [extracellular space] <=> Pyruvate [cytosol] + Salicin-6P [cytosol]
   Genes: MCR5171339.1

9. D-glucosamine transport via PEP:Pyr PTS (rxn05569_c0)
   GLUM [extracellular space] + Phosphoenolpyruvate [cytosol] <=> D-Glucosamine phosphate [cytosol] + Pyruvate [cytosol]
   Genes: MCR5171339.1

10. D-fructose transport via PEP:Pyr PTS (rxn05560_c0)
   D-Fructose [extracellular space] + Phosphoenolpyruvate [cytosol] <=> D-fructose-1-phosphate [cytosol] + Pyruvate [cytosol]
   Genes: MCR5171339.1

11. mannitol transport via PEP:Pyr PTS (rxn05617_c0)
   D-Mannitol [extracellular space] + Phosphoenolpyruvate [cytosol] <=> D-mannitol-1-phosphate [cytosol] + Pyruvate [cytosol]
   Genes: MCR5171339.1

12. maltose transport via PEP:Pyr PTS (rxn05607_c0)
   Maltose [extracellular space] + Phosphoenolpyruvate [cytosol] <=> maltose-6-phosphate [cytosol] + Pyruvate [cytosol]
   Genes: MCR5171339.1

13. sucrose transport via PEP:Pyr PTS (rxn05655_c0)
   Sucrose [extracellular space] + Phosphoenolpyruvate [cytosol] <=> 6-Phosphosucrose [cytosol] + Pyruvate [cytosol]
   Genes: MCR5171339.1

14. Galactitol transport via PEP:Pyr PTS (rxn05567_c0)
   Dulcose [extracellular space] + Phosphoenolpyruvate [cytosol] <=> Galactitol 1-phosphate [cytosol] + Pyruvate [cytosol]
   Genes: MCR5171339.1

15. N-Acetyl-D-glucosamine transport via PEP:Pyr PTS (rxn05485_c0)
   N-Acetyl-D-glucosamine [extracellular space] + Phosphoenolpyruvate [cytosol] <=> N-Acetyl-D-glucosamine 6-phosphate [cytosol] + Pyruvate [cytosol]
   Genes: MCR5171339.1

16. arbutin transport via PEP:Pyr PTS (rxn05501_c0)
   Ursin [extracellular space] + Phosphoenolpyruvate [cytosol] <=> Arbutin-6P [cytosol] + Pyruvate [cytosol]
   Genes: MCR5171339.1

17. D-sorbitol transport via PEP:Pyr PTS (periplasm) (rxn09242_c0)
   Sorbitol [extracellular space] + Phosphoenolpyruvate [cytosol] <=> Sorbitol 6-phosphate [cytosol] + Pyruvate [cytosol]
   Genes: MCR5171339.1

18. D-mannose transport via PEP:Pyr PTS (rxn05610_c0)
   D-Mannose [extracellular space] + Phosphoenolpyruvate [cytosol] <=> Pyruvate [cytosol] + D-mannose-6-phosphate [cytosol]
   Genes: MCR5171339.1

19. D-glucose transport via PEP:Pyr PTS (rxn05226_c0)
   D-Glucose [extracellular space] + Phosphoenolpyruvate [cytosol] <=> Pyruvate [cytosol] + D-glucose-6-phosphate [cytosol]
   Genes: MCR5171339.1 or MCR5171246.1

20. trehalose transport via PEP:Pyr PTS (rxn02005_c0)
   TRHL [extracellular space] + Phosphoenolpyruvate [cytosol] <=> Trehalose 6-phosphate [cytosol] + Pyruvate [cytosol]
   Genes: MCR5171339.1

21. Na+/Proline-L symporter (rxn05221_c0)
   L-Proline [extracellular space] + Na+ [extracellular space] <=> L-Proline [cytosol] + Na+ [cytosol]
   Genes: MCR5172976.1

22. Cadmium-translocating P-type ATPase (rxn05516_c0), EC 3.6.3.3, 3.6.3.46, 3.A.3.-.-
   Cd2+ [cytosol] + H2O [cytosol] + ATP [cytosol] => Cd2+ [extracellular space] + ADP [cytosol] + Phosphate [cytosol] + H+ [cytosol]
   Genes: MCR5171802.1 or MCR5171455.1

23. Urea-ABC transport (rxn05157_c0)
   Urea [extracellular space] + H2O [cytosol] + ATP [cytosol] => Urea [cytosol] + ADP [cytosol] + Phosphate [cytosol] + H+ [cytosol]
   Genes: MCR5171639.1

24. NAD(P) transhydrogenase (periplasm) (rxn09295_c0), EC 1.6.1.1
   NADH [cytosol] + NADP [cytosol] + 2 H+ [extracellular space] <=> NAD [cytosol] + NADPH [cytosol] + 2 H+ [cytosol]
   Genes: MCR5172551.1

25. nonpolar-amino-acid-transporting ATPase (rxn05161_c0), EC 3.6.3.22
   L-Leucine [extracellular space] + H2O [cytosol] + ATP [cytosol] => L-Leucine [cytosol] + ADP [cytosol] + Phosphate [cytosol] + H+ [cytosol]
   Genes: MCR5171988.1 or MCR5171985.1 or MCR5171987.1 or MCR5171986.1 or MCR5171989.1

26. chromate transport out via proton antiport (rxn05526_c0), EC 2.A.51.-.-
   chromate [cytosol] + H+ [extracellular space] <=> chromate [extracellular space] + H+ [cytosol]
   Genes: MCR5172563.1

27. oligopeptide-transporting ATPase (rxn05539_c0), EC 3.6.3.23, 3.A.1.5.-
   Cys-Gly [extracellular space] + H2O [cytosol] + ATP [cytosol] => Cys-Gly [cytosol] + ADP [cytosol] + Phosphate [cytosol] + H+ [cytosol]
   Genes: MCR5172869.1 or MCR5172873.1 or MCR5172766.1

28. Ammonia transport via diffusion (rxn05466_c0)
   NH3 [extracellular space] <=> NH3 [cytosol]
   Genes: MCR5171697.1

29. nickel transport via ABC system (rxn05174_c0), EC 3.6.3.24, 7.2.2.i
   Ni2+ [extracellular space] + H2O [cytosol] + ATP [cytosol] => Ni2+ [cytosol] + ADP [cytosol] + Phosphate [cytosol] + H+ [cytosol]
   Genes: MCR5172764.1 or MCR5172765.1 or MCR5172765.1

30. hexanesulfonate transport via ABC system (rxn05585_c0)
   hexanesulfonate [extracellular space] + H2O [cytosol] + ATP [cytosol] => hexanesulfonate [cytosol] + ADP [cytosol] + Phosphate [cytosol] + H+ [cytosol]
   Genes: MCR5172749.1 or MCR5172222.1

31. potassium irreversible transport via proton symporter (rxn05595_c0), EC 2.A.37.-.-
   K+ [extracellular space] + H+ [extracellular space] <=> K+ [cytosol] + H+ [cytosol]
   Genes: MCR5172641.1 or MCR5172642.1

32. oligopeptide-transporting ATPase (rxn05535_c0), EC 3.6.3.23, 3.A.1.5.-
   Gly-Met [extracellular space] + H2O [cytosol] + ATP [cytosol] => Gly-Met [cytosol] + ADP [cytosol] + Phosphate [cytosol] + H+ [cytosol]
   Genes: MCR5172873.1 or MCR5172766.1

33. phosphate-transporting ATPase (rxn05145_c0), EC 3.6.3.27, 3.A.1.7.-, 7.3.2.1
   Phosphate [extracellular space] + H2O [cytosol] + ATP [cytosol] => ADP [cytosol] + 2 Phosphate [cytosol] + H+ [cytosol]
   Genes: MCR5171674.1 or MCR5172103.1

34. nonpolar-amino-acid-transporting ATPase (rxn05219_c0), EC 3.6.3.22
   L-Methionine [extracellular space] + H2O [cytosol] + ATP [cytosol] => L-Methionine [cytosol] + ADP [cytosol] + Phosphate [cytosol] + H+ [cytosol]
   Genes: MCR5172057.1 or (MCR5172058.1 and MCR5171428.1)

35. Transport of citrate, extracellular (rxn05211_c0), EC 2.A.1.6.-
   Citrate [extracellular space] + H+ [extracellular space] <=> Citrate [cytosol] + H+ [cytosol]
   Genes: MCR5172909.1

36. zinc transport via ABC system (rxn05150_c0), EC 3.A.1.15.-, 7.2.2.s
   Zn2+ [extracellular space] + H2O [cytosol] + ATP [cytosol] => Zn2+ [cytosol] + ADP [cytosol] + Phosphate [cytosol] + H+ [cytosol]
   Genes: MCR5172374.1 or MCR5172373.1 or MCR5172821.1 or MCR5172375.1 or MCR5172908.1

37. oligopeptide-transporting ATPase (rxn05533_c0), EC 3.6.3.23, 3.A.1.5.-
   ala-L-asp-L [extracellular space] + H2O [cytosol] + ATP [cytosol] => ala-L-asp-L [cytosol] + ADP [cytosol] + Phosphate [cytosol] + H+ [cytosol]
   Genes: MCR5172873.1 or MCR5172766.1

38. ethanesulfonate transport via ABC system (rxn05552_c0)
   ethanesulfonate [extracellular space] + H2O [cytosol] + ATP [cytosol] => ethanesulfonate [cytosol] + ADP [cytosol] + Phosphate [cytosol] + H+ [cytosol]
   Genes: MCR5172749.1 or MCR5172222.1

39. ATP phosphohydrolase (taurine-importing) (rxn05172_c0), EC 3.6.3.36, 3.A.1.17.-
   Taurine [extracellular space] + H2O [cytosol] + ATP [cytosol] => Taurine [cytosol] + ADP [cytosol] + Phosphate [cytosol] + H+ [cytosol]
   Genes: MCR5172749.1 or MCR5172222.1

40. Gly-Phe ABC transporters (rxn12850_c0), EC 3.A.1.5.-
   Gly-Phe [extracellular space] + H2O [cytosol] + ATP [cytosol] => ADP [cytosol] + Phosphate [cytosol] + H+ [cytosol] + Gly-Phe [cytosol]
   Genes: MCR5172873.1 or MCR5172766.1

41. spermidine transport via ABC system (rxn05175_c0), EC 3.6.3.31
   Spermidine [extracellular space] + H2O [cytosol] + ATP [cytosol] => Spermidine [cytosol] + ADP [cytosol] + Phosphate [cytosol] + H+ [cytosol]
   Genes: MCR5171467.1 or MCR5171323.1 or MCR5171322.1 or MCR5171321.1 or MCR5171324.1

42. D-methionine transport via ABC system (rxn05183_c0), EC 7.4.2.j
   D-Methionine [extracellular space] + H2O [cytosol] + ATP [cytosol] => D-Methionine [cytosol] + ADP [cytosol] + Phosphate [cytosol] + H+ [cytosol]
   Genes: MCR5172058.1 and MCR5171428.1

43. Gly-Cys ABC transporters (rxn12848_c0), EC 3.A.1.5.-
   Gly-Cys [extracellular space] + H2O [cytosol] + ATP [cytosol] => ADP [cytosol] + Phosphate [cytosol] + H+ [cytosol] + Gly-Cys [cytosol]
   Genes: MCR5172873.1 or MCR5172766.1

44. putrescine transport via ABC system (rxn05163_c0), EC 3.6.3.31
   Putrescine [extracellular space] + H2O [cytosol] + ATP [cytosol] => ADP [cytosol] + Phosphate [cytosol] + H+ [cytosol] + Putrescine [cytosol]
   Genes: MCR5171467.1 or MCR5171323.1 or MCR5171322.1 or MCR5171321.1 or MCR5171324.1

45. oligopeptide-transporting ATPase (rxn05547_c0), EC 3.6.3.23, 3.A.1.5.-
   Gly-Gln [extracellular space] + H2O [cytosol] + ATP [cytosol] => ADP [cytosol] + Phosphate [cytosol] + H+ [cytosol] + Gly-Gln [cytosol]
   Genes: MCR5172873.1 or MCR5172766.1

46. Maltose-ABC transport (rxn05170_c0), EC 3.6.3.18, 3.6.3.19, 3.A.1.1.-
   H2O [cytosol] + ATP [cytosol] + Maltose [extracellular space] => ADP [cytosol] + Phosphate [cytosol] + H+ [cytosol] + Maltose [cytosol]
   Genes: MCR5172926.1 or MCR5172927.1

47. Isethionate transport via ABC system (rxn05594_c0)
   Isethionate [extracellular space] + H2O [cytosol] + ATP [cytosol] => Isethionate [cytosol] + ADP [cytosol] + Phosphate [cytosol] + H+ [cytosol]
   Genes: MCR5172749.1 or MCR5172222.1

48. butanesulfonate transport via ABC system (rxn05512_c0)
   butanesulfonate [extracellular space] + H2O [cytosol] + ATP [cytosol] => butanesulfonate [cytosol] + ADP [cytosol] + Phosphate [cytosol] + H+ [cytosol]
   Genes: MCR5172749.1 or MCR5172222.1

49. Gly-Try ABC transporters (rxn12851_c0), EC 3.A.1.5.-
   Gly-Tyr [extracellular space] + H2O [cytosol] + ATP [cytosol] => ADP [cytosol] + Phosphate [cytosol] + H+ [cytosol] + Gly-Tyr [cytosol]
   Genes: MCR5172873.1 or MCR5172766.1

50. Proton sodium antiport (rxn05209_c0)
   H+ [cytosol] + Na+ [extracellular space] <=> H+ [extracellular space] + Na+ [cytosol]
   Genes: MCR5171633.1 or MCR5171633.1

51. L-methionine S-oxide transport via ABC system (rxn05613_c0)
   L-Methionine S-oxide [extracellular space] + H2O [cytosol] + ATP [cytosol] => L-Methionine S-oxide [cytosol] + ADP [cytosol] + Phosphate [cytosol] + H+ [cytosol]
   Genes: MCR5172058.1 and MCR5171428.1

52. Mercury (Hg+2) ABC transporter (periplasm) (rxn08715_c0)
   Hg2+ [cytosol] + H2O [cytosol] + ATP [cytosol] => Hg2+ [extracellular space] + ADP [cytosol] + Phosphate [cytosol] + H+ [cytosol]
   Genes: MCR5171802.1 or MCR5171455.1

53. oligopeptide-transporting ATPase (rxn05544_c0), EC 3.6.3.23, 3.A.1.5.-
   Ala-Leu [extracellular space] + H2O [cytosol] + ATP [cytosol] => ADP [cytosol] + Phosphate [cytosol] + H+ [cytosol] + Ala-Leu [cytosol]
   Genes: MCR5172873.1 or MCR5172766.1

54. cysteate transport via ABC system (rxn05599_c0)
   L-Cysteate [extracellular space] + H2O [cytosol] + ATP [cytosol] => L-Cysteate [cytosol] + ADP [cytosol] + Phosphate [cytosol] + H+ [cytosol]
   Genes: MCR5172749.1 or MCR5172222.1

55. oligopeptide-transporting ATPase (rxn05537_c0), EC 3.6.3.23
   gly-asp-L [extracellular space] + H2O [cytosol] + ATP [cytosol] => ADP [cytosol] + Phosphate [cytosol] + H+ [cytosol] + gly-asp-L [cytosol]
   Genes: MCR5172873.1 or MCR5172766.1

56. phosphate transport in/out via three Na+ symporter (rxn05313_c0), EC 2.A.58.-.-
   Phosphate [extracellular space] + 3 Na+ [extracellular space] <=> Phosphate [cytosol] + 3 Na+ [cytosol]
   Genes: MCR5171806.1 or MCR5172370.1

57. MOPS transport via ABC system (rxn05620_c0)
   MOPS [extracellular space] + H2O [cytosol] + ATP [cytosol] => MOPS [cytosol] + ADP [cytosol] + Phosphate [cytosol] + H+ [cytosol]
   Genes: MCR5172749.1 or MCR5172222.1

58. sulfoacetate transport via ABC system (rxn05656_c0)
   Sulfoacetate [extracellular space] + H2O [cytosol] + ATP [cytosol] => Sulfoacetate [cytosol] + ADP [cytosol] + Phosphate [cytosol] + H+ [cytosol]
   Genes: MCR5172749.1 or MCR5172222.1

59. Dipeptide transport via ABC system (gly-pro-L) (rxn05538_c0), EC 3.A.1.5.-
   gly-pro-L [extracellular space] + H2O [cytosol] + ATP [cytosol] => ADP [cytosol] + Phosphate [cytosol] + H+ [cytosol] + gly-pro-L [cytosol]
   Genes: MCR5172873.1 or MCR5172766.1

60. sulfate transport in via proton symport (rxn05651_c0), EC 2.A.53.-.-
   Sulfate [extracellular space] + H+ [extracellular space] <=> Sulfate [cytosol] + H+ [cytosol]
   Genes: MCR5172761.1

61. Gly-Leu ABC transporters (rxn12849_c0), EC 3.A.1.5.-
   Gly-Leu [extracellular space] + H2O [cytosol] + ATP [cytosol] => ADP [cytosol] + Phosphate [cytosol] + H+ [cytosol] + Gly-Leu [cytosol]
   Genes: MCR5172873.1 or MCR5172766.1

62. nonpolar-amino-acid-transporting ATPase (rxn05179_c0), EC 3.6.3.22
   L-Isoleucine [extracellular space] + H2O [cytosol] + ATP [cytosol] => ADP [cytosol] + Phosphate [cytosol] + H+ [cytosol] + L-Isoleucine [cytosol]
   Genes: MCR5171987.1 or MCR5171986.1 or MCR5171989.1 or MCR5171988.1 or MCR5171985.1

63. Biotin ABC transporter (rxn05223_c0)
   BIOT [extracellular space] + H2O [cytosol] + ATP [cytosol] => ADP [cytosol] + Phosphate [cytosol] + H+ [cytosol] + BIOT [cytosol]
   Genes: MCR5172487.1 or MCR5172044.1 or MCR5172489.1

64. Dipeptide transport via ABC system (gly-glu) (rxn05534_c0)
   gly-glu-L [extracellular space] + H2O [cytosol] + ATP [cytosol] => ADP [cytosol] + Phosphate [cytosol] + H+ [cytosol] + gly-glu-L [cytosol]
   Genes: MCR5172873.1 or MCR5172766.1

65. methanesulfonate transport via ABC system (rxn05621_c0)
   methanesulfonate [extracellular space] + H2O [cytosol] + ATP [cytosol] => methanesulfonate [cytosol] + ADP [cytosol] + Phosphate [cytosol] + H+ [cytosol]
   Genes: MCR5172749.1 or MCR5172222.1

66. oligopeptide-transporting ATPase (rxn05540_c0), EC 3.6.3.23, 3.A.1.5.-
   Ala-Gln [extracellular space] + H2O [cytosol] + ATP [cytosol] => ADP [cytosol] + Phosphate [cytosol] + H+ [cytosol] + Ala-Gln [cytosol]
   Genes: MCR5172873.1 or MCR5172766.1

67. Uracil permease (rxn05197_c0), EC 2.A.40.-.-
   Uracil [extracellular space] + H+ [extracellular space] <=> H+ [cytosol] + Uracil [cytosol]
   Genes: MCR5171855.1

68. Dipeptide transport via ABC system (met-ala) (rxn05536_c0), EC 3.A.1.5.-
   met-L-ala-L [extracellular space] + H2O [cytosol] + ATP [cytosol] => ADP [cytosol] + Phosphate [cytosol] + H+ [cytosol] + met-L-ala-L [cytosol]
   Genes: MCR5172873.1 or MCR5172766.1

69. nonpolar-amino-acid-transporting ATPase (rxn05168_c0), EC 3.6.3.22
   L-Valine [extracellular space] + H2O [cytosol] + ATP [cytosol] => ADP [cytosol] + Phosphate [cytosol] + H+ [cytosol] + L-Valine [cytosol]
   Genes: MCR5171987.1 or MCR5171986.1 or MCR5171989.1 or MCR5171988.1 or MCR5171985.1

70. Dipeptide transport via ABC system (gly-asn) (rxn05546_c0), EC 3.A.1.5.-
   gly-asn-L [extracellular space] + H2O [cytosol] + ATP [cytosol] => gly-asn-L [cytosol] + ADP [cytosol] + Phosphate [cytosol] + H+ [cytosol]
   Genes: MCR5172873.1 or MCR5172766.1

71. oligopeptide-transporting ATPase (rxn05543_c0), EC 3.6.3.23, 3.A.1.5.-
   Ala-His [extracellular space] + H2O [cytosol] + ATP [cytosol] => ADP [cytosol] + Phosphate [cytosol] + H+ [cytosol] + Ala-His [cytosol]
   Genes: MCR5172873.1 or MCR5172766.1

72. thiamine transport via ABC system (rxn05177_c0), EC 7.6.2.p
   Thiamin [extracellular space] + H2O [cytosol] + ATP [cytosol] => Thiamin [cytosol] + ADP [cytosol] + Phosphate [cytosol] + H+ [cytosol]
   Genes: MCR5171466.1 and MCR5171465.1

73. D-alanyl-D-alanine (DalaDala) transport via ABC system (periplasm) (rxn08098_c0), EC 3.6.3.23
   Ala-Ala [extracellular space] + H2O [cytosol] + ATP [cytosol] => ADP [cytosol] + Phosphate [cytosol] + H+ [cytosol] + Ala-Ala [cytosol]
   Genes: MCR5172869.1

74. H2Ot5 (rxn05319_c0)
   H2O [cytosol] => H2O [extracellular space]

75. Mg2+-importing ATPase (rxn08924_c0), EC 3.6.3.2, 7.2.2.m
   Mg [extracellular space] + H2O [cytosol] + ATP [cytosol] => Mg [cytosol] + ADP [cytosol] + Phosphate [cytosol] + H+ [cytosol]

76. ATP phosphohydrolase (ferric-ion-transporting) (rxn05195_c0), EC 3.6.3.30, 7.2.2.e
   fe3 [extracellular space] + H2O [cytosol] + ATP [cytosol] => fe3 [cytosol] + ADP [cytosol] + Phosphate [cytosol] + H+ [cytosol]

77. CO2 transporter via diffusion (rxn05467_c0)
   CO2 [extracellular space] <=> CO2 [cytosol]

78. ADNt2r (rxn05318_c0)
   H+ [extracellular space] + Adenosine [extracellular space] => H+ [cytosol] + Adenosine [cytosol]

79. AMP transport in/out via proton symport (rxn05497_c0)
   AMP [extracellular space] + H+ [extracellular space] => AMP [cytosol] + H+ [cytosol]

80. CoA transporter (rxn10832_c0)
   CoA [extracellular space] => CoA [cytosol]

81. calcium transport in/out via proton antiporter (rxn05514_c0), EC 2.A.19.-.-
   Ca2+ [extracellular space] + H+ [cytosol] => Ca2+ [cytosol] + H+ [extracellular space]

82. GTP transport via diffusion (extracellular to periplasm) (rxn08680_c0)
   GTP [extracellular space] => GTP [cytosol]

83. NMN permease (periplasm) (rxn08995_c0)
   Nicotinamide ribonucleotide [extracellular space] => Nicotinamide ribonucleotide [cytosol]

84. Fatty acid (dodecanoate) transport via facilitated irreversible diffusion (extracellular to periplasm) (rxn08318_c0)
   ddca [extracellular space] => ddca [cytosol]

85. Transport of 7,8-diaminononanoate, extracellular (rxn09689_c0)
   7-8-Diaminononanoate [cytosol] + H+ [cytosol] => H+ [extracellular space] + 7-8-Diaminononanoate [extracellular space]

86. deoxyguanosine transport in via proton symport (periplasm) (rxn08323_c0)
   H+ [extracellular space] + Deoxyguanosine [extracellular space] => H+ [cytosol] + Deoxyguanosine [cytosol]

87. riboflavin transport in via proton symport (rxn05645_c0)
   H+ [extracellular space] + Riboflavin [extracellular space] => H+ [cytosol] + Riboflavin [cytosol]

88. Heme transport via ABC system (rxn05148_c0)
   H2O [cytosol] + ATP [cytosol] + Heme [extracellular space] => ADP [cytosol] + Phosphate [cytosol] + Heme [cytosol] + H+ [cytosol]

89. L-lysine transport in via proton symport (periplasm) (rxn08854_c0)
   L-Lysine [extracellular space] + H+ [extracellular space] => L-Lysine [cytosol] + H+ [cytosol]

90. L-tryptophan transport in via proton symport (rxn05663_c0), EC 2.A.3.1.-
   L-Tryptophan [extracellular space] + H+ [extracellular space] => L-Tryptophan [cytosol] + H+ [cytosol]

91. NADP transporter (rxn13360_c0)
   NADP [extracellular space] => NADP [cytosol]

92. Tetradecanoate transport via proton symport (rxn10163_c0)
   H+ [extracellular space] + Myristic acid [extracellular space] => H+ [cytosol] + Myristic acid [cytosol]

93. manganese transport in via proton symport (rxn05618_c0), EC 2.A.55.-.-
   Mn2+ [extracellular space] + H+ [extracellular space] => Mn2+ [cytosol] + H+ [cytosol]

94. cobalt (Co+2) transport via diffusion (extracellular to periplasm) (rxn08241_c0)
   Co2+ [extracellular space] => Co2+ [cytosol]

95. Transport of 8-amino-7-oxononanoate, extracellular (rxn09701_c0)
   H+ [extracellular space] + 8-Amino-7-oxononanoate [extracellular space] => H+ [cytosol] + 8-Amino-7-oxononanoate [cytosol]

96. Hypoxanthine ion-coupled transport (rxn05201_c0)
   H+ [extracellular space] + HYXN [extracellular space] => H+ [cytosol] + HYXN [cytosol]

97. M-diaminopimelic acid ABC transport (periplasm) (rxn08304_c0), EC 7.4.2.-
   H2O [cytosol] + ATP [cytosol] + meso-2,6-Diaminopimelate [extracellular space] => ADP [cytosol] + Phosphate [cytosol] + H+ [cytosol] + meso-2,6-Diaminopimelate [cytosol]

98. folate transport via proton simport (rxn05255_c0)
   H+ [extracellular space] + Folate [extracellular space] => H+ [cytosol] + Folate [cytosol]

99. 1,2 diacylglycerol transport via flipping (periplasm to cytoplasm, n-C18:0) (rxn07917_c0)
   1,2-Diacyl-sn-glycerol dioctadecanoyl [extracellular space] => 1,2-Diacyl-sn-glycerol dioctadecanoyl [cytosol]

100. Reduced glutathione via ABC system (periplasm) (rxn08676_c0), EC 7.4.2.i
   H2O [cytosol] + ATP [cytosol] + GSH [extracellular space] => ADP [cytosol] + Phosphate [cytosol] + GSH [cytosol] + H+ [cytosol]

101. Chloride/proton antiport (rxn08233_c0)
   H+ [cytosol] + 2 Cl- [extracellular space] => H+ [extracellular space] + 2 Cl- [cytosol]

102. magnesium (Mg+2) transport in/out via proton antiport (periplasm) (rxn08921_c0)
   2 H+ [cytosol] + Mg [extracellular space] => 2 H+ [extracellular space] + Mg [cytosol]

103. TRANS-RXNBWI-115525 (rxn29260_c0)
   H+ [cytosol] + fe3 [extracellular space] => H+ [extracellular space] + fe3 [cytosol]

104. Copper transport via ABC system (rxn10481_c0)
   Cu2+ [extracellular space] + H2O [cytosol] + ATP [cytosol] => Cu2+ [cytosol] + ADP [cytosol] + Phosphate [cytosol] + H+ [cytosol]
   Genes: MCR5171802.1 or MCR5171455.1

105. Copper-transporting ATPase (rxn05528_c0), EC 3.6.3.-, 3.6.3.4, 3.A.3.-.-
   H2O [cytosol] + ATP [cytosol] + Cu2+ [cytosol] => ADP [cytosol] + Phosphate [cytosol] + Cu2+ [extracellular space] + H+ [cytosol]
   Genes: MCR5171802.1 or MCR5171455.1

106. iron (II) transport via ABC system (rxn05555_c0)
   Fe2+ [extracellular space] + H2O [cytosol] + ATP [cytosol] => Fe2+ [cytosol] + ADP [cytosol] + Phosphate [cytosol] + H+ [cytosol]
   Genes: MCR5172105.1

107. iron (II) transport via diffusion (extracellular to periplasm) (rxn08475_c0)
   Fe2+ [cytosol] <=> Fe2+ [extracellular space]
   Genes: MCR5172509.1

108. cytochrome-aa oxidase (2 protons translocated) (rxn14424_c0)
   cytochrome-aa-red [cytosol] + 0.5 O2 [cytosol] + 4 H+ [cytosol] => cytochrome-aa-ox [cytosol] + H2O [cytosol] + 2 H+ [extracellular space]

109. cytochrome-aa reductase (menaquinol: 2 protons) (rxn14423_c0)
   Menaquinol 8 [cytosol] + cytochrome-aa-ox [cytosol] => 2 H+ [extracellular space] + Menaquinone 8 [cytosol] + cytochrome-aa-red [cytosol]

Genes: MCR5172975.1, MCR5172058.1, MCR5171428.1, MCR5171802.1, MCR5171455.1, MCR5172873.1, MCR5172766.1, MCR5171339.1, MCR5172976.1, MCR5171639.1, MCR5172551.1, MCR5171988.1, MCR5171985.1, MCR5171987.1, MCR5171986.1, MCR5171989.1, MCR5172563.1, MCR5172869.1, MCR5171697.1, MCR5172764.1, MCR5172765.1, MCR5172749.1, MCR5172222.1, MCR5172105.1, MCR5172641.1, MCR5172642.1, MCR5171674.1, MCR5172103.1, MCR5172057.1, MCR5172909.1, MCR5172374.1, MCR5172373.1, MCR5172821.1, MCR5172375.1, MCR5172908.1, MCR5171467.1, MCR5171323.1, MCR5171322.1, MCR5171321.1, MCR5171324.1, MCR5172509.1, MCR5172926.1, MCR5172927.1, MCR5171633.1, MCR5171246.1, MCR5171806.1, MCR5172370.1, MCR5172761.1, MCR5172487.1, MCR5172044.1, MCR5172489.1, MCR5171855.1, MCR5171466.1, MCR5171465.1